Glycerophospholipid metabolism in Bifidobacterium longum
Subsystem of Bifidobacterium_longum_subsp__infantis_ATCC_15697_=_JCM_1222_SEED_model (Waschina/gapseqEval), a genome-scale metabolic model of Bifidobacterium longum. It holds 7 reactions and 6 genes.
The model file names no subsystems; reactions are grouped by the subsystem or pathway that their identifiers have in BiGG, VMH, KEGG or MetaCyc, so a group may be only a fragment of its pathway.

- H2O + Glycerophosphocholine => H+ + Glycerol-3-phosphate + Choline in the cytosol_0. sn-Glycero-3-phosphocholine glycerophosphohydrolase (EC 3.1.4.2, 3.1.4.46), encoded by fig|391904.5.peg.2387 or fig|391904.5.peg.2383.
- NADP + Glycerol-3-phosphate <=> NADPH + H+ + Glycerone-phosphate in the cytosol_0. sn-Glycerol-3-phosphate:NADP+ 2-oxidoreductase (EC 1.1.1.94), encoded by fig|391904.5.peg.318 or fig|391904.5.peg.318.
- NAD + Glycerol-3-phosphate <=> NADH + H+ + Glycerone-phosphate in the cytosol_0. sn-Glycerol-3-phosphate:NAD+ 2-oxidoreductase (EC 1.1.1.8, 1.1.1.94), encoded by fig|391904.5.peg.318 or fig|391904.5.peg.318.
- Glycerone-phosphate + Acyl-CoA <=> CoA + Acylglycerone phosphate in the cytosol_0. Acyl-CoA:glycerone-phosphate O-acyltransferase (EC 2.3.1.42), encoded by fig|391904.5.peg.301.
- H2O + Glycerophosphoethanolamine <=> H+ + Glycerol-3-phosphate + Aminoethanol in the cytosol_0. sn-Glycero-3-phosphoethanolamine glycerophosphohydrolase (EC 3.1.4.2, 3.1.4.46), encoded by fig|391904.5.peg.2387 or fig|391904.5.peg.2383.
- Aminoethanol <=> NH3 + Acetaldehyde in the cytosol_0. ethanolamine ammonia lyase acetaldehyde forming (EC 4.3.1.7), encoded by fig|391904.5.peg.672.
- CTP + Phosphoethanolamine <=> PPi + CDPethanolamine in the cytosol_0. CTP:ethanolamine-phosphate cytidylyltransferase (EC 2.7.7.14), encoded by fig|391904.5.peg.1850.